iLF82_1304 (pascalaldo/bigg_models_data): genome-scale metabolic model of an organism or community that the file does not name
File iLF82_1304.xml in the GitHub repository pascalaldo/bigg_models_data.

The model has 2728 reactions, 2332 metabolites and 1303 genes. Metabolites by compartment: cytosol 1089, extracellular space 769, periplasm 474.

Subsystems (reactions, genes):
- Exchange and demand reactions: 343, 0
- Transport, Inner Membrane: 325, 230
- Transport, Outer Membrane Porin: 271, 6
- Glycerophospholipid Metabolism: 246, 24
- Cofactor and Prosthetic Group Biosynthesis: 228, 180
- Alternate Carbon Metabolism: 174, 152
- Nucleotide Salvage Pathway: 141, 77
- Cell Envelope Biosynthesis: 132, 49
- Inorganic Ion Transport and Metabolism: 116, 70
- Lipopolysaccharide Biosynthesis / Recycling: 56, 43
- Membrane Lipid Metabolism: 52, 15
- Exchange: 52, 3
- Oxidative Phosphorylation: 48, 89
- Transport, Outer Membrane: 43, 23
- Arginine and Proline Metabolism: 41, 39
- Murein Recycling: 37, 28
- Unassigned: 28, 33
- Reactions with no subsystem: 26, 29
- Purine and Pyrimidine Biosynthesis: 26, 22
- Tyrosine, Tryptophan, and Phenylalanine Metabolism: 23, 24
- tRNA Charging: 22, 23
- Glycolysis/Gluconeogenesis: 22, 32
- Transport: 22, 15
- Transport Outer Membrane Porin: 20, 5
- Threonine and Lysine Metabolism: 19, 19
- Valine, Leucine, and Isoleucine Metabolism: 16, 15
- Murein Biosynthesis: 15, 10
- Citric Acid Cycle: 14, 21
- Cysteine Metabolism: 14, 25
- Methionine Metabolism: 14, 13
- Glycine and Serine Metabolism: 14, 14
- Pentose Phosphate Pathway: 12, 13
- Pyruvate Metabolism: 11, 27
- Alanine and Aspartate Metabolism: 10, 13
- Histidine Metabolism: 10, 9
- Methylglyoxal Metabolism: 9, 8
- Nitrogen Metabolism: 9, 14
- Folate Metabolism: 9, 10
- Anaplerotic Reactions: 8, 10
- Transport Inner Membrane: 8, 6
- Lipopolysaccharide Biosynthesis   Recycling: 8, 4
- Inner Membrane: 7, 1
- Glutamate Metabolism: 6, 9
- Glyoxylate Metabolism: 4, 4
- Lysine Metabolism: 3, 3
- Alternate Carbon source: 3, 5
- 1 2 Propanediol Catabolism: 2, 2
- iron metabolism: 2, 2
- penicillin breakdown: 2, 4
- Lipopolysaccharide Biosynthesis Recycling: 2, 6
- Transport Outer Membrane: 1, 5
- Histidine metabolism: 1, 0
- Translation: 1, 1
- Tranpsort, Inner Membrane: 1, 1
- Tryptophan metabolism: 1, 1
- Benzoate degradation: 1, 1
- Glycerolipid Metabolism: 1, 3
- siderophore biosynthesis: 1, 1
- purine metabolism: 1, 1
- Aromatic Acid Breakdown: 1, 4

Biomass reaction E. coli biomass objective function (iJO1366) - WT - with 53.95 GAM estimate: 0.282306 L-Isoleucine [cytosol] + 0.234232 L-Aspartate [cytosol] + 0.000223 Riboflavin [cytosol] + 0.000223 S-Adenosyl-L-methionine [cytosol] + 4.5e-05 Nicotinamide adenine dinucleotide - reduced [cytosol] + 0.005707 Phosphatidylglycerol (dihexadecanoyl, n-C16:0) [cytosol] + 0.000168 Coenzyme A [cytosol] + 0.180021 L-Phenylalanine [cytosol] + 0.012379 Ammonium [cytosol] + 0.000223 Reduced glutathione [cytosol] + 0.000116 bis-molybdopterin guanine dinucleotide [cytosol] + 0.246506 L-Threonine [cytosol] + 0.005381 two linked disacharide tetrapeptide murein units (uncrosslinked, middle of chain) [periplasm] + 0.004952 Chloride [cytosol] + 54.12 ATP [cytosol] + 2e-06 Biotin [cytosol] + 0.000223 Protoheme [cytosol] + 0.000223 Siroheme [cytosol] + 0.001787 Nicotinamide adenine dinucleotide [cytosol] + 0.437778 L-Leucine [cytosol] + 0.333448 L-Lysine [cytosol] + 0.00229 cardiolipin (tetrahexadec-9-enoyl, n-C16:1) [periplasm] + 0.000223 2-Demethylmenaquinol 8 [cytosol] + 0.024732 phosphatidylethanolamine (dihexadec-9enoyl, n-C16:1) [periplasm] + 0.007428 Fe3+ [cytosol] + 0.024805 dATP [cytosol] + 0.214798 L-Proline [cytosol] + 0.03327 Putrescine [cytosol] + 0.234232 L-Asparagine [cytosol] + 0.000335 Nicotinamide adenine dinucleotide phosphate - reduced [cytosol] + 0.149336 L-Methionine [cytosol] + 0.000223 Adenosylcobalamin [cytosol] + 0.000605 two disacharide linked murein units, tripeptide crosslinked tetrapeptide (A2pm->D-ala) (middle of chain) [periplasm] + 0.000307 nickel [cytosol] + 0.129799 CTP [cytosol] + 0.025612 dGTP [cytosol] + 0.000112 Nicotinamide adenine dinucleotide phosphate [cytosol] + 0.000674 Cu2+ [cytosol] + 0.28742 L-Arginine [cytosol] + 0.000223 Pyridoxal 5'-phosphate [cytosol] + 0.133993 L-Tyrosine [cytosol] + 0.000223 10-Formyltetrahydrofolate [cytosol] + 0.00118 cardiolipin (tetraoctadec-11-enoyl, n-C18:1) [periplasm] + 0.140101 UTP [cytosol] + 0.055234 L-Tryptophan [cytosol] + 0.001345 two linked disacharide tripeptide murein units (uncrosslinked, middle of chain) [periplasm] + 0.006388 Fe2+ [cytosol] + 0.024805 dTTP [cytosol] + 48.7529 H2O [cytosol] + 0.000223 5,10-Methylenetetrahydrofolate [cytosol] + 0.001961 Phosphatidylglycerol (dioctadec-11-enoyl, n-C18:1) [periplasm] + 0.499149 L-Alanine [cytosol] + 0.255712 L-Glutamate [cytosol] + 0.004126 Sulfate [cytosol] + 0.000248 [4Fe-4S] iron-sulfur cluster [cytosol] + 2.4e-05 Co2+ [cytosol] + 0.18569 potassium [cytosol] + 0.000223 Enterochelin [cytosol] + 0.008151 core oligosaccharide lipid A [extracellular space] + 0.000223 5-Methyltetrahydrofolate [cytosol] + 9.8e-05 Succinyl-CoA [cytosol] + 0.000223 Ubiquinol-8 [cytosol] + 0.000673 three disacharide linked murein units (tetrapeptide crosslinked tetrapeptide (A2pm->D-ala) & tetrapeptide corsslinked tetrapeptide (A2pm->D-ala)) (middle of chain) [periplasm] + 0.002288 Phosphatidylglycerol (dioctadec-11-enoyl, n-C18:1) [cytosol] + 0.000223 Flavin adenine dinucleotide oxidized [cytosol] + 0.000223 Heme O [cytosol] + 0.255712 L-Glutamine [cytosol] + 0.008253 magnesium [cytosol] + 0.004952 Calcium [cytosol] + 7e-06 Molybdate [cytosol] + 0.009618 phosphatidylethanolamine (dihexadec-9enoyl, n-C16:1) [cytosol] + 0.092056 L-Histidine [cytosol] + 0.031798 phosphatidylethanolamine (dihexadecanoyl, n-C16:0) [periplasm] + 0.000223 5,6,7,8-Tetrahydrofolate [cytosol] + 0.004892 Phosphatidylglycerol (dihexadecanoyl, n-C16:0) [periplasm] + 0.209121 GTP [cytosol] + 0.006744 Spermidine [cytosol] + 0.004439 Phosphatidylglycerol (dihexadec-9-enoyl, n-C16:1) [cytosol] + 5.5e-05 Undecaprenyl diphosphate [cytosol] + 0.209684 L-Serine [cytosol] + 0.000658 Mn2+ [cytosol] + 0.000279 Acetyl-CoA [cytosol] + 3e-06 lipoate (protein bound) [cytosol] + 0.000223 chorismate [cytosol] + 0.025612 dCTP [cytosol] + 3.1e-05 Malonyl-CoA [cytosol] + 0.012366 phosphatidylethanolamine (dihexadecanoyl, n-C16:0) [cytosol] + 7e-06 molybdopterin guanine dinucleotide [cytosol] + 0.088988 L-Cysteine [cytosol] + 2.5e-05 [2Fe-2S] iron-sulfur cluster [cytosol] + 0.000324 Zinc [cytosol] + 0.002944 cardiolipin (tetrahexadecanoyl, n-C16:0) [periplasm] + 0.595297 Glycine [cytosol] + 0.012747 phosphatidylethanolamine (dioctadec-11-enoyl, n-C18:1) [periplasm] + 0.000223 Menaquinol 8 [cytosol] + 0.003805 Phosphatidylglycerol (dihexadec-9-enoyl, n-C16:1) [periplasm] + 0.411184 L-Valine [cytosol] + 0.154187 Glycogen [cytosol] + 0.005448 two disacharide linked murein units, tetrapeptide corsslinked tetrapeptide (A2pm->D-ala) (middle of chain) [periplasm] + 0.004957 phosphatidylethanolamine (dioctadec-11-enoyl, n-C18:1) [cytosol] + 0.000223 Thiamine diphosphate [cytosol] + 7e-06 molybdopterin cytosine dinucleotide [cytosol] => 0.749831 Diphosphate [cytosol] + 53.95 ADP [cytosol] + 53.95 H+ [cytosol] + 53.9459 Phosphate [cytosol]

Biomass reaction E. coli biomass objective function (iJO1366) - core - with 53.95 GAM estimate: 0.241055 L-Aspartate [cytosol] + 0.000223 Riboflavin [cytosol] + 0.000223 S-Adenosyl-L-methionine [cytosol] + 0.000576 Coenzyme A [cytosol] + 0.513689 L-Alanine [cytosol] + 0.013013 Ammonium [cytosol] + 0.000122 bis-molybdopterin guanine dinucleotide [cytosol] + 0.253687 L-Threonine [cytosol] + 0.017868 phosphatidylethanolamine (dihexadecanoyl, n-C16:0) [cytosol] + 54.1248 ATP [cytosol] + 2e-06 Biotin [cytosol] + 0.000223 Protoheme [cytosol] + 0.000223 Siroheme [cytosol] + 0.001831 Nicotinamide adenine dinucleotide [cytosol] + 0.450531 L-Leucine [cytosol] + 0.343161 L-Lysine [cytosol] + 0.026166 dATP [cytosol] + 0.221055 L-Proline [cytosol] + 0.241055 L-Asparagine [cytosol] + 0.027017 dGTP [cytosol] + 0.153686 L-Methionine [cytosol] + 0.000223 5,10-Methylenetetrahydrofolate [cytosol] + 0.000323 nickel [cytosol] + 0.026166 dTTP [cytosol] + 0.000223 5,6,7,8-Tetrahydrofolate [cytosol] + 0.000709 Cu2+ [cytosol] + 0.295792 L-Arginine [cytosol] + 0.000223 Pyridoxal 5'-phosphate [cytosol] + 0.137896 L-Tyrosine [cytosol] + 0.000223 10-Formyltetrahydrofolate [cytosol] + 0.612638 Glycine [cytosol] + 0.02106 phosphatidylethanolamine (dihexadec-9enoyl, n-C16:1) [periplasm] + 48.6015 H2O [cytosol] + 0.290529 L-Isoleucine [cytosol] + 0.185265 L-Phenylalanine [cytosol] + 0.26316 L-Glutamate [cytosol] + 0.004338 Sulfate [cytosol] + 0.00026 [4Fe-4S] iron-sulfur cluster [cytosol] + 2.5e-05 Co2+ [cytosol] + 0.195193 potassium [cytosol] + 0.133508 CTP [cytosol] + 0.000341 Zinc [cytosol] + 0.215096 GTP [cytosol] + 0.000691 Mn2+ [cytosol] + 0.26316 L-Glutamine [cytosol] + 0.09158 L-Cysteine [cytosol] + 0.005205 Calcium [cytosol] + 7e-06 Molybdate [cytosol] + 0.054154 phosphatidylethanolamine (dihexadec-9enoyl, n-C16:1) [cytosol] + 0.094738 L-Histidine [cytosol] + 0.045946 phosphatidylethanolamine (dihexadecanoyl, n-C16:0) [periplasm] + 0.000447 Nicotinamide adenine dinucleotide phosphate [cytosol] + 0.000223 Flavin adenine dinucleotide oxidized [cytosol] + 0.000223 2-Octaprenyl-6-hydroxyphenol [cytosol] + 0.215792 L-Serine [cytosol] + 0.007808 Fe3+ [cytosol] + 0.027017 dCTP [cytosol] + 0.005205 Chloride [cytosol] + 0.013894 two disacharide linked murein units, pentapeptide crosslinked tetrapeptide (A2pm->D-ala) (middle of chain) [periplasm] + 0.008675 magnesium [cytosol] + 0.144104 UTP [cytosol] + 2.6e-05 [2Fe-2S] iron-sulfur cluster [cytosol] + 0.019456 KDO(2)-lipid IV(A) [extracellular space] + 0.056843 L-Tryptophan [cytosol] + 5.5e-05 Undecaprenyl diphosphate [cytosol] + 0.423162 L-Valine [cytosol] + 0.006715 Fe2+ [cytosol] + 0.000223 Thiamine diphosphate [cytosol] => 53.95 ADP [cytosol] + 0.773903 Diphosphate [cytosol] + 53.95 H+ [cytosol] + 53.9457 Phosphate [cytosol]